One subsystem of BiGGr 562_28696, a genome-scale metabolic model of Escherichia coli (genome 562.28696): 208 reactions and 177 genes.
The model file names no subsystems; reactions are grouped by the subsystem or pathway that their identifiers have in BiGG, VMH, KEGG or MetaCyc, so a group may be only a fragment of its pathway.

reaction | equation | compartment | EC | gene rule | PMID
phosphopentomutase | alpha-D-ribose 1-phosphate(2-) <=> D-ribofuranose 5-phosphate(2-) | cytosol | 5.4.2, 5.4.2.2, 5.4.2.7 | KGIMLKEO_03536 | -
ribose 5-phosphate phosphatase | H2O + D-ribofuranose 5-phosphate(2-) => phosphate + D-ribofuranose | cytosol | - | KGIMLKEO_04409 or KGIMLKEO_01674 or KGIMLKEO_04227 or KGIMLKEO_01262 or KGIMLKEO_02789 | -
ribokinase | ATP(4-) + D-ribofuranose => ADP(3-) + hydron + D-ribofuranose 5-phosphate(2-) | cytosol | 2.7.1.15 | KGIMLKEO_02841 | -
Propionate kinase | ADP(3-) + propanoyl phosphate(2-) <=> ATP(4-) + propionate | cytosol | 2.7.2.15 | KGIMLKEO_02140 | -
xylulokinase | ATP(4-) + D-xylulose => ADP(3-) + hydron + D-xylulose 5-phosphate(2-) | cytosol | 2.7.1.17 | KGIMLKEO_03624 or KGIMLKEO_02607 | -
galactokinase | ATP(4-) + alpha-D-galactose <=> ADP(3-) + alpha-D-galactose 1-phosphate(2-) + hydron | cytosol | 2.7.1.6 | KGIMLKEO_04310 | -
UDPglucose--hexose-1-phosphate uridylyltransferase | alpha-D-galactose 1-phosphate(2-) + UDP-alpha-D-glucose(2-) <=> D-glucopyranose 1-phosphate(2-) + UDP-alpha-D-galactose(2-) | cytosol | 2.7.7.12 | KGIMLKEO_04311 | -
phosphoglucomutase | D-glucopyranose 1-phosphate(2-) <=> D-glucopyranose 6-phosphate(2-) | cytosol | 5.4.2.2, 5.4.2.5, 5.4.2.8 | KGIMLKEO_01674 or KGIMLKEO_04241 or KGIMLKEO_00932 | -
alpha,alpha-trehalose-phosphate synthase (UDP-forming) | D-glucopyranose 6-phosphate(2-) + UDP-alpha-D-glucose(2-) => hydron + alpha,alpha-trehalose 6-phosphate(2-) + UDP(3-) | cytosol | 2.4.1.15 | KGIMLKEO_00168 | -
lacaldehyde reductase (S-propane-1,2-diol forming) | hydron + (S)-lactaldehyde + NADH(2-) <=> (S)-propane-1,2-diol + NAD(1-) | cytosol | 1.1.1.77 | KGIMLKEO_01789 | -
aldehyde dehydrogenase (butanal, NAD) | butanal + H2O + NAD(1-) => butyrate + 2 hydron + NADH(2-) | cytosol | - | - | -
Acetyl-CoA:butyrate-CoA transferase | acetyl-CoA(4-) + butyrate => acetate + butyryl-CoA(4-) | cytosol | 2.8.3.8 | GAP | -
alcohol dehydrogenase (glycerol) | D-glyceraldehyde + hydron + NADH(2-) <=> glycerol + NAD(1-) | cytosol | 1.1.1.21, 1.1.1.72 | KGIMLKEO_00742 or KGIMLKEO_04859 | -
glycerol kinase | ATP(4-) + glycerol => ADP(3-) + sn-glycerol 3-phosphate(2-) + hydron | cytosol | 2.7.1.30 | KGIMLKEO_03058 | -
glycerol-3-phosphatase | sn-glycerol 3-phosphate(2-) + H2O => glycerol + phosphate | cytosol | 3.1.3.2, 3.1.3.21 | KGIMLKEO_04409 or KGIMLKEO_04227 | -
Glycerol dehydrogenase | glycerol + NAD(1-) => dihydroxyacetone + hydron + NADH(2-) | cytosol | 1.1.1.6 | KGIMLKEO_03079 | -
Dihydroxyacetone phosphotransferase | dihydroxyacetone + phosphonatoenolpyruvate => glycerone phosphate(2-) + pyruvate | cytosol | 2.7.1.121 | KGIMLKEO_04816 and KGIMLKEO_04814 and KGIMLKEO_01417 and KGIMLKEO_01416 and KGIMLKEO_04815 | -
Rhamnulose-1-phosphate aldolase | L-rhamnulose 1-phosphate(2-) <=> glycerone phosphate(2-) + (S)-lactaldehyde | cytosol | 4.1.2.19 | KGIMLKEO_02990 | -
Tagatose-bisphosphate aldolase | D-tagatofuranose 1,6-bisphosphate(4-) <=> glycerone phosphate(2-) + glyceraldehyde 3-phosphate(2-) | cytosol | 4.1.2.40 | (KGIMLKEO_02155 and KGIMLKEO_02162) or (KGIMLKEO_04967 and KGIMLKEO_04966) | -
glycerol-3-phosphate dehydrogenase (NADP) | sn-glycerol 3-phosphate(2-) + NADP(3-) <=> glycerone phosphate(2-) + hydron + NADPH(4-) | cytosol | 1.1.1.94 | KGIMLKEO_02644 | -
L-fuculose 1-phosphate aldolase | L-fuculose 1-phosphate(2-) <=> glycerone phosphate(2-) + (S)-lactaldehyde | cytosol | 4.1.2.17 | KGIMLKEO_01790 | -
alkaline phosphatase | glycerone phosphate(2-) + H2O => dihydroxyacetone + phosphate | cytosol | 3.1.3, 3.1.3.1, 3.1.3.2 | KGIMLKEO_01674 | -
lactaldehyde dehydrogenase | H2O + (S)-lactaldehyde + NAD(1-) => 2 hydron + (S)-lactate + NADH(2-) | cytosol | 1.2.1.22 | KGIMLKEO_00679 | -
sorbitol-6-phosphate dehydrogenase | NAD(1-) + D-glucitol 6-phosphate(2-) <=> beta-D-fructofuranose 6-phosphate(2-) + hydron + NADH(2-) | cytosol | 1.1.1.140 | KGIMLKEO_01690 | -
mannose-6-phosphate isomerase | alpha-D-mannose 6-phosphate(2-) <=> beta-D-fructofuranose 6-phosphate(2-) | cytosol | 5.3.1.8 | KGIMLKEO_00537 | -
mannitol-1-phosphate 5-dehydrogenase | D-mannitol 1-phosphate(2-) + NAD(1-) <=> beta-D-fructofuranose 6-phosphate(2-) + hydron + NADH(2-) | cytosol | 1.1.1.17 | KGIMLKEO_02633 | -
D-fructose 6-phosphate phosphatase | beta-D-fructofuranose 6-phosphate(2-) + H2O => beta-D-fructofuranose + phosphate | cytosol | - | KGIMLKEO_04409 or KGIMLKEO_02789 or KGIMLKEO_01674 or KGIMLKEO_01262 or KGIMLKEO_02914 | -
xylose isomerase | D-glucopyranose <=> beta-D-fructofuranose | cytosol | 5.3.1.5 | KGIMLKEO_02608 | -
hexokinase (D-fructose:ATP) | ATP(4-) + beta-D-fructofuranose => ADP(3-) + beta-D-fructofuranose 6-phosphate(2-) + hydron | cytosol | 2.7.1.1, 2.7.1.4 | KGIMLKEO_03936 | -
Allulose 6-phosphate epimerase | D-psicose 6-phosphate(2-) <=> beta-D-fructofuranose 6-phosphate(2-) | cytosol | 5.1.3, 5.1.3.- | GAP | -
Galactitol-1-phosphate dehydrogenase | galactitol 1-phosphate(2-) + NAD(1-) <=> hydron + NADH(2-) + D-tagatopyranose 1-phosphate(2-) | cytosol | 1.1.1.251, 1.1.1. | KGIMLKEO_04971 | -
Mannonate oxidoreductase | D-mannonate + NAD(1-) <=> D-fructofuranuronate + hydron + NADH(2-) | cytosol | 1.1.1.57 | KGIMLKEO_00820 | -
glucuronate isomerase (D-glucuronate) | D-glucopyranuronate <=> D-fructofuranuronate | cytosol | 5.3.1.12 | KGIMLKEO_02119 | -
tagaturonate reductase | D-altronate + NAD(1-) <=> hydron + NADH(2-) + D-tagaturonate | cytosol | 1.1.1.58 | KGIMLKEO_00796 | -
2-dehydro-L-gulonate reductase (NADH) | 2-dehydro-L-idonate + hydron + NADH(2-) => L-idonate + NAD(1-) | cytosol | - | KGIMLKEO_02596 | -
L-idonate 5-dehydrogenase | 5-dehydro-D-gluconate + hydron + NADH(2-) <=> L-idonate + NAD(1-) | cytosol | 1.1.1.264, 1.1.1.366 | GAP | -
2,3-dihydroxyphenylpropionate dehydrogenase | 3-(cis-5,6-dihydroxycyclohexa-1,3-dienyl)propanoate + NAD(1-) => 3-(2,3-dihydroxyphenyl)propanoate + hydron + NADH(2-) | cytosol | 1.3.1.87 | KGIMLKEO_01545 | -
2,3-dihydroxypheylpropionate 1,2-dioxygenase | 3-(2,3-dihydroxyphenyl)propanoate + dioxygen => hydron + 2-hydroxy-6-oxonona-2,4-dienedioate | cytosol | 1.13.11.16 | KGIMLKEO_03893 | -
2,5-diketo-D-gluconate reductase (NADPH) | 2,5-didehydro-D-gluconate + hydron + NADPH(4-) => 5-dehydro-D-gluconate + NADP(3-) | cytosol | 1.1.1, 1.1.1.215 | KGIMLKEO_02596 | -
5-keto-D-gluconate 5-reductase | D-gluconate + NAD(1-) <=> 5-dehydro-D-gluconate + hydron + NADH(2-) | cytosol | - | KGIMLKEO_01833 | -
L-indonate 5-dehydrogenase (NADP) | 5-dehydro-D-gluconate + hydron + NADPH(4-) => L-idonate + NADP(3-) | cytosol | 1.1.1.264 | GAP | -
aldehyde dehydrogenase (acetaldehyde, NADP) | acetaldehyde + H2O + NADP(3-) => acetate + 2 hydron + NADPH(4-) | cytosol | 1.2.1.-, 1.2.1.4, 1.2.1.5 | KGIMLKEO_02624 or KGIMLKEO_02044 or KGIMLKEO_02038 or KGIMLKEO_04047 or KGIMLKEO_03430 | -
2-dehydro-L-gulonate reductase (NADPH) | 2-dehydro-L-idonate + hydron + NADPH(4-) => L-idonate + NADP(3-) | cytosol | - | KGIMLKEO_02596 | -
gamma-glutamyl-gamma aminobutyric acid dehydrogenase | gamma-glutamyl-gamma-aminobutyraldehyde + H2O + NADP(3-) <=> 4-(L-gamma-glutamylamino)butanoate + 2 hydron + NADPH(4-) | cytosol | 1.2.1.- | KGIMLKEO_00949 | -
gamma-glutamyl-gamma-aminobutyric acid hydrolase | 4-(L-gamma-glutamylamino)butanoate + H2O => gamma-aminobutyric acid + L-glutamate(1-) | cytosol | 3.5.1.94 | KGIMLKEO_00951 | -
gamma glutamyl putrescine synthase | ATP(4-) + L-glutamate(1-) + 1,4-butanediammonium => ADP(3-) + gamma-L-glutamylputrescinium(1+) + hydron + phosphate | cytosol | 6.3.1.11 | KGIMLKEO_00952 | -
gamma glutamyl putrescine oxidase | gamma-L-glutamylputrescinium(1+) + H2O + dioxygen => gamma-glutamyl-gamma-aminobutyraldehyde + hydrogen peroxide + ammonium | cytosol | - | KGIMLKEO_00948 | -
Hydroxypyruvate reductase (NADPH) | hydron + 3-hydroxypyruvate + NADPH(4-) => D-glycerate + NADP(3-) | cytosol | 1.1.1, 1.1.1.79, 1.1.1.81 | KGIMLKEO_05322 or KGIMLKEO_02596 | -
aldehyde dehydrogenase (propanal, NADP) | H2O + NADP(3-) + propanal => 2 hydron + NADPH(4-) + propionate | cytosol | - | KGIMLKEO_02624 or KGIMLKEO_03430 or KGIMLKEO_02044 | -
3-keto-L-gulonate 6-phosphate decarboxylase | 3-dehydro-L-gulonate 6-phosphate + hydron => CO2 + L-xylulose 5-phosphate(2-) | cytosol | 4.1.1.85 | KGIMLKEO_03366 | -
L-xylulose 5-phosphate 3-epimerase | L-xylulose 5-phosphate(2-) => L-ribulose 5-phosphate(2-) | cytosol | 5.-.-.-, 5.1.3.22 | KGIMLKEO_03367 | -
L-ribulose-phosphate 4-epimerase | L-ribulose 5-phosphate(2-) <=> D-xylulose 5-phosphate(2-) | cytosol | 5.1.3.4 | KGIMLKEO_03622 or KGIMLKEO_03368 | -
2,5-diketo-D-gluconate reductase | 2,5-didehydro-D-gluconate + hydron + NADPH(4-) => 2-dehydro-L-idonate + NADP(3-) | cytosol | - | KGIMLKEO_02045 or KGIMLKEO_03770 | -
2-Dehydro-L-gulonate reductase to gluconate (NADH) | 2-dehydro-L-idonate + hydron + NADH(2-) => D-gluconate + NAD(1-) | cytosol | - | KGIMLKEO_02596 | -
2,3-dihydroxycinnamate dehydrogenase | (E)-3-[(5S,6R)-5,6-dihydroxycyclohexa-1,3-dienyl]acrylate + NAD(1-) => trans-caffeate + hydron + NADH(2-) | cytosol | 1.3.1.87 | KGIMLKEO_01545 | -
2,3-dihydroxycinnamate 1,2-dioxygenase | trans-caffeate + dioxygen => hydron + 2-hydroxy-6-oxonona-2,4,7-trienedioate | cytosol | 1.13.11.16 | KGIMLKEO_03893 | -
3-(3-hydroxy-phenyl)propionate hydroxylase | 3-(3-hydroxyphenyl)propanoate + hydron + NADH(2-) + dioxygen => 3-(2,3-dihydroxyphenyl)propanoate + H2O + NAD(1-) | cytosol | 1.14.13.127 | KGIMLKEO_03892 | -
ureidoglycolate dehydrogenase | NAD(1-) + (-)-ureidoglycolate => hydron + NADH(2-) + oxalurate | cytosol | 1.1.1.154, 1.1.1.350 | KGIMLKEO_04064 | -
Hydroxypyruvate reductase (NADH) | hydron + 3-hydroxypyruvate + NADH(2-) => D-glycerate + NAD(1-) | cytosol | 1.1.1.26, 1.1.1.29, 1.1.1.81 | KGIMLKEO_05322 or KGIMLKEO_02596 | -
malate decarboxylating oxidoreductase (decarboxylating) | (R)-malate(2-) + NAD(1-) => CO2 + NADH(2-) + pyruvate | cytosol | 1.1.1.83 | KGIMLKEO_00343 | -
3-hydroxycinnamate hydroxylase | trans-3-coumarate + hydron + NADH(2-) + dioxygen => trans-caffeate + H2O + NAD(1-) | cytosol | 1.14.13.127 | KGIMLKEO_03892 | -
L-galactonate oxidoreductase | L-galactonate + NAD(1-) => hydron + NADH(2-) + D-tagaturonate | cytosol | 1.1.1. | KGIMLKEO_03509 | -
Propane-1,2-diol:NADP+ 1-oxidoreductase | hydron + (R)-lactaldehyde + NADPH(4-) => (R)-propane-1,2-diol + NADP(3-) | cytosol | 1.1.1 | KGIMLKEO_03869 | -
oxepin-CoA hydrolase/ 3-oxo-5,6-dehydrosuberyl-CoA semialdehyde dehydrogenase (NADP+) | 2-oxepin-2(3H)-ylideneacetyl-CoA(4-) + 2 H2O + NADP(3-) => 3-oxo-5,6-dehydrosuberyl-CoA(5-) + 2 hydron + NADPH(4-) | cytosol | - | KGIMLKEO_00660 | -
3-oxo-5,6-dehydrosuberyl-CoA thiolase | 3-oxo-5,6-dehydrosuberyl-CoA(5-) + coenzyme A(4-) => 2,3-didehydroadipoyl-CoA(5-) + acetyl-CoA(4-) | cytosol | 2.3.1.223 | GAP | -
2,3-dehydroadipyl-CoA hydratase | 2,3-didehydroadipoyl-CoA(5-) + H2O <=> (3S)-hydroxyadipyl-CoA(5-) | cytosol | 4.2.1.17 | KGIMLKEO_00666 | -
3-hydroxyadipyl-CoA dehydrogenase (NAD+) | (3S)-hydroxyadipyl-CoA(5-) + NAD(1-) <=> hydron + NADH(2-) + 3-oxoadipyl-CoA(5-) | cytosol | 1.1.1.157, 1.1.1.35 | GAP | -
Methylmalonyl-CoA decarboxylase | hydron + (S)-methylmalonyl-CoA(5-) => CO2 + propionyl-CoA(4-) | cytosol | 4.1.1.41, 4.1.1.9 | KGIMLKEO_01902 | -
Propanoyl-CoA: succinate CoA-transferase | propionyl-CoA(4-) + succinate(2-) => propionate + succinyl-CoA(5-) | cytosol | 2.8.3.1 | KGIMLKEO_01903 | -
acetate-CoA ligase (ADP-forming) | ATP(4-) + coenzyme A(4-) + propionate => ADP(3-) + phosphate + propionyl-CoA(4-) | cytosol | 6.2.1.13 | KGIMLKEO_03218 or KGIMLKEO_03878 | -
Phosphate acetyltransferase | phosphate + propionyl-CoA(4-) => coenzyme A(4-) + propanoyl phosphate(2-) | cytosol | 2.3.1.222, 2.3.1.8 | KGIMLKEO_01266 | -
maltose O-acetyltransferase | acetyl-CoA(4-) + maltose <=> 1-O-acetylmaltose + coenzyme A(4-) | cytosol | 2.3.1.79 | KGIMLKEO_04002 | -
D-glucose O-acetyltransferase | acetyl-CoA(4-) + D-glucopyranose <=> 6-O-acetyl-beta-D-glucose + coenzyme A(4-) | cytosol | 2.3.1.79 | KGIMLKEO_04002 | -
2-Oxobutanoate formate lyase | 2-oxobutanoate + coenzyme A(4-) => formate + propionyl-CoA(4-) | cytosol | 2.3.1, 2.3.1.54 | (KGIMLKEO_04509 and KGIMLKEO_04510 and KGIMLKEO_01578) or (KGIMLKEO_04509 and KGIMLKEO_04510) or (KGIMLKEO_04509 and KGIMLKEO_02139) | -
Formyl-CoA Transferase | formyl-CoA(4-) + oxalate(2-) <=> formate + oxalyl-CoA(5-) | cytosol | 2.8.3.16 | KGIMLKEO_01377 | -
Oxalyl-CoA decarboxylase | hydron + oxalyl-CoA(5-) => CO2 + formyl-CoA(4-) | cytosol | 4.1.1.8 | KGIMLKEO_01376 | -
2-methylcitrate synthase | H2O + oxaloacetate(2-) + propionyl-CoA(4-) => 2-methylcitrate(3-) + coenzyme A(4-) + hydron | cytosol | 2.3.3.5 | KGIMLKEO_03876 | -
2-methylcitrate dehydratase | 2-methylcitrate(3-) => (Z)-but-2-ene-1,2,3-tricarboxylate + H2O | cytosol | 4.2.1.79 | KGIMLKEO_03877 | -
2-methylisocitrate dehydratase | (Z)-but-2-ene-1,2,3-tricarboxylate + H2O <=> (2S,3R)-3-hydroxybutane-1,2,3-tricarboxylate | cytosol | 4.2.1.99 | KGIMLKEO_03677 | -
methylisocitrate lyase | (2S,3R)-3-hydroxybutane-1,2,3-tricarboxylate <=> pyruvate + succinate(2-) | cytosol | 4.1.3.30 | KGIMLKEO_03875 | -
2-keto-3-deoxy-L-rhamnonate aldolase | 2-dehydro-3-deoxy-L-rhamnonate <=> (S)-lactaldehyde + pyruvate | cytosol | - | KGIMLKEO_01216 | -
lacaldehyde reductase (S-propane-1,2-diol forming) | hydron + (S)-lactaldehyde + NADPH(4-) => (S)-propane-1,2-diol + NADP(3-) | cytosol | - | KGIMLKEO_03869 | -
1,3-propanediol dehydrogenase | 3-hydroxypropanal + hydron + NADPH(4-) <=> propane-1,3-diol + NADP(3-) | cytosol | - | KGIMLKEO_02044 | -
acrylyl-CoA reductase | NADP(3-) + propionyl-CoA(4-) <=> hydron + NADPH(4-) + acryloyl-CoA(4-) | cytosol | 1.3.1.-, 1.3.1.84 | KGIMLKEO_02269 | -
2,5-diketo-D-gluconate reductase (NADH) | 2,5-didehydro-D-gluconate + hydron + NADH(2-) => 5-dehydro-D-gluconate + NAD(1-) | cytosol | - | KGIMLKEO_02596 | -
5-dehydro-D-gluconate reductase | 5-dehydro-D-gluconate + hydron + NADPH(4-) => D-gluconate + NADP(3-) | cytosol | 1.1.1, 1.1.1.69 | GAP | -
aldehyde dehydrogenase (phenylacetaldehyde, NAD) | H2O + NAD(1-) + phenylacetaldehyde <=> 2 hydron + NADH(2-) + phenylacetate | cytosol | 1.2.1.39, 1.2.1.5 | KGIMLKEO_00657 | -
2-Dehydro-L-gulonate reductase to gluconate (NADPH) | 2-dehydro-L-idonate + hydron + NADPH(4-) => D-gluconate + NADP(3-) | cytosol | - | KGIMLKEO_02596 | -
NADPH-dependent curcumin reductase | curcumin + hydron + NADPH(4-) => dihydrocurcumin + NADP(3-) | cytosol | - | KGIMLKEO_00710 | -
NADPH-dependent dihydrocurcumin reductase | dihydrocurcumin + hydron + NADPH(4-) => NADP(3-) + tetrahydrocurcumin | cytosol | - | KGIMLKEO_00710 | -
myo-Inositol:oxygen oxidoreductase | myo-inositol + dioxygen <=> D-glucopyranuronate + H2O + hydron | cytosol | 1.13.99.1 | KGIMLKEO_02518 | -
ring 1,2-phenylacetyl-CoA epoxidase (NADPH) | hydron + NADPH(4-) + dioxygen + phenylacetyl-CoA(4-) => H2O + NADP(3-) + 2-(1,2-epoxy-1,2-dihydrophenyl)acetyl-CoA(4-) | cytosol | - | KGIMLKEO_00664 and KGIMLKEO_00661 and KGIMLKEO_00665 and KGIMLKEO_00662 and KGIMLKEO_00663 | -
ring 1,2-epoxyphenylacetyl-CoA isomerase (oxepin-CoA forming) | 2-(1,2-epoxy-1,2-dihydrophenyl)acetyl-CoA(4-) <=> 2-oxepin-2(3H)-ylideneacetyl-CoA(4-) | cytosol | - | GAP | -
Cinnamate dioxygenase | trans-cinnamate + hydron + NADH(2-) + dioxygen => (E)-3-[(5S,6R)-5,6-dihydroxycyclohexa-1,3-dienyl]acrylate + NAD(1-) | cytosol | 1.14.12.19 | GAP | -
7-?-hydroxysteroid dehydrogenase | Cholate c + NAD(1-) => 3alpha,12alpha-dihydroxy-7-oxo-5beta-cholanate + hydron + NADH(2-) | cytosol | - | KGIMLKEO_00530 | -
2,3 dioxo-L-gulonate reductase | 2,3-diketogulonate + hydron + NADH(2-) => 3-dehydro-L-gulonate + NAD(1-) | cytosol | 1.1.1.130 | GAP | -
3-keto-L-gulonate kinase | 3-dehydro-L-gulonate + ATP(4-) => 3-dehydro-L-gulonate 6-phosphate + ADP(3-) + hydron | cytosol | 2.7.1.53 | GAP | -
Phenylpropanoate Dioxygenase | hydron + NADH(2-) + dioxygen + 3-phenylpropionate => 3-(cis-5,6-dihydroxycyclohexa-1,3-dienyl)propanoate + NAD(1-) | cytosol | 1.14.12.19 | GAP | -
3-Hydroxypropanal Dehydrogenase | 3-hydroxypropanal + H2O + NAD(1-) => 3-hydroxypropionate + 2 hydron + NADH(2-) | cytosol | - | KGIMLKEO_00949 | -
3-sulfolactaldehyde reductase | hydron + NADH(2-) + 3-sulfolactaldehyde(1-) => 3-sulfopropanediol(1-) + NAD(1-) | cytosol | - | GAP | -
phenylacetate-CoA ligase | ATP(4-) + coenzyme A(4-) + phenylacetate => adenosine 5'-monophosphate(2-) + phenylacetyl-CoA(4-) + diphosphate(3-) | cytosol | 6.2.1.30 | GAP | -
phenylacetyl-CoA thioesterase | H2O + phenylacetyl-CoA(4-) => coenzyme A(4-) + hydron + phenylacetate | cytosol | - | GAP | -
2-dehydro-3-deoxy-6-phosphogalactonate aldolase | 6-phosphonato-2-dehydro-3-deoxy-D-galactate(3-) <=> glyceraldehyde 3-phosphate(2-) + pyruvate | cytosol | 4.1.2.21, 4.1.2.55 | GAP | -
Glyceraldehyde-3-phosphate phosphatase | glyceraldehyde 3-phosphate(2-) + H2O => D-glyceraldehyde + phosphate | cytosol | - | KGIMLKEO_00417 | -
2-dehydro-3-deoxy-D-arabinonate Aldolase | 2-dehydro-3-deoxy-D-arabinonate <=> (Z)-1,2-ethenediol + pyruvate | cytosol | - | GAP | -
Methylmalonyl-CoA mutase | succinyl-CoA(5-) => (S)-methylmalonyl-CoA(5-) | cytosol | - | KGIMLKEO_01900 | -
acetyl-CoA:acetoacetyl-CoA transferase | acetoacetate + acetyl-CoA(4-) => acetoacetyl-CoA(4-) + acetate | cytosol | 2.8.3.8, 2.8.3.9 | KGIMLKEO_00451 | -
Acetyl-CoA:hexanoate-CoA transferase | acetyl-CoA(4-) + hexanoate => acetate + hexanoyl-CoA(4-) | cytosol | 2.8.3.8 | GAP | -
glucuronate isomerase (D-galacturonate) | aldehydo-D-galacturonate <=> D-tagaturonate | cytosol | 5.3.1.12 | KGIMLKEO_02119 | -
2-hydroxy-6-ketononotrienedioate hydrolase | H2O + 2-hydroxy-6-oxonona-2,4,7-trienedioate => fumarate(2-) + hydron + 2-oxopent-4-enoate | cytosol | 3.7.1.14 | KGIMLKEO_03894 | -
2-oxopent-4-enoate hydratase | H2O + 2-oxopent-4-enoate => (S)-4-hydroxy-2-oxopentanoate | cytosol | 4.2.1.80 | KGIMLKEO_03895 | -
4-hydroxy-2-oxopentanoate aldolase | (S)-4-hydroxy-2-oxopentanoate => acetaldehyde + pyruvate | cytosol | 4.1.2, 4.1.2.n4, 4.1.3.39 | KGIMLKEO_03897 | -
2-hydroxy-6-ketonona-2,4-dienedioic acid hydrolase | H2O + 2-hydroxy-6-oxonona-2,4-dienedioate => hydron + 2-oxopent-4-enoate + succinate(2-) | cytosol | 3.7.1.14 | KGIMLKEO_03894 | -
trehalose-6-phosphate hydrolase | H2O + alpha,alpha-trehalose 6-phosphate(2-) => D-glucopyranose 6-phosphate(2-) + D-glucopyranose | cytosol | 3.2.1.122, 3.2.1.93 | KGIMLKEO_03408 | -
Fructoselysine phosphate deglycase | fructoselysine 6-phosphate(1-) + H2O <=> D-glucopyranose 6-phosphate(2-) + L-lysinium(1+) | cytosol | - | GAP | -
trehalose-phosphatase | H2O + alpha,alpha-trehalose 6-phosphate(2-) => phosphate + alpha,alpha-trehalose | cytosol | 3.1.3.12 | KGIMLKEO_00167 | -
alpha,alpha-trehalase | H2O + alpha,alpha-trehalose => 2 D-glucopyranose | cytosol | 3.2.1.28 | KGIMLKEO_02556 | -
UDPglucose 4-epimerase | UDP-alpha-D-glucose(2-) <=> UDP-alpha-D-galactose(2-) | cytosol | 5.1.3.2 | KGIMLKEO_04312 | -
hexokinase (D-mannose:ATP) | ATP(4-) + D-mannopyranose => ADP(3-) + hydron + alpha-D-mannose 6-phosphate(2-) | cytosol | 2.7.1.1, 2.7.1.7 | - | -
phosphomannomutase | alpha-D-mannose 1-phosphate(2-) <=> alpha-D-mannose 6-phosphate(2-) | cytosol | 5.4.2.8 | KGIMLKEO_05009 | -
mannose 6-phosphate phosphatase | H2O + alpha-D-mannose 6-phosphate(2-) => D-mannopyranose + phosphate | cytosol | - | KGIMLKEO_04409 or KGIMLKEO_00417 or KGIMLKEO_02789 or KGIMLKEO_02914 | -
L-ribulokinase (L-ribulose) | ATP(4-) + L-ribulose => ADP(3-) + hydron + L-ribulose 5-phosphate(2-) | cytosol | 2.7.1.16 | KGIMLKEO_03624 | -
2-dehydro-3-deoxygluconokinase | 2-dehydro-3-deoxy-D-gluconate + ATP(4-) => 2-dehydro-3-deoxy-6-phosphonato-D-gluconate(3-) + ADP(3-) + hydron | cytosol | 2.7.1.178, 2.7.1.45 | KGIMLKEO_02563 | -
fructose-1-phosphate kinase | ATP(4-) + beta-D-fructofuranose 1-phosphate(2-) => ADP(3-) + beta-D-fructofuranose 1,6-bisphosphate(4-) + hydron | cytosol | 2.7.1.56 | KGIMLKEO_01141 | -
L-fuculokinase | ATP(4-) + L-fuculose => ADP(3-) + L-fuculose 1-phosphate(2-) + hydron | cytosol | 2.7.1.51 | KGIMLKEO_01793 | -
N-acetyl-D-mannosamine kinase | N-acetyl-D-mannosamine + ATP(4-) => N-acetyl-D-mannopyranosamine 6-phosphate(2-) + ADP(3-) + hydron | cytosol | 2.7.1.60 | KGIMLKEO_02239 | -
N-acetylmannosamine 6-phosphate epimerase | N-acetyl-D-mannopyranosamine 6-phosphate(2-) <=> N-acetyl-D-glucosamine 6-phosphate(2-) | cytosol | 5.1.3.9 | KGIMLKEO_02240 | -
N-acetylglucosamine-6-phosphate deacetylase | N-acetyl-D-glucosamine 6-phosphate(2-) + H2O => acetate + alpha-D-glucosamine 6-phosphate(1-) | cytosol | 3.5.1.25 | KGIMLKEO_04229 | -
glucosamine-6-phosphate deaminase | alpha-D-glucosamine 6-phosphate(1-) + H2O => beta-D-fructofuranose 6-phosphate(2-) + ammonium | cytosol | 3.5.99.6 | KGIMLKEO_04230 | -
ribose 1-phosphokinase | ATP(4-) + alpha-D-ribose 1-phosphate(2-) => ADP(3-) + hydron + alpha-D-ribose 1,5-bisphosphate(4-) | cytosol | - | - | -
ribose-1,5-bisphosphokinase | ATP(4-) + alpha-D-ribose 1,5-bisphosphate(4-) => ADP(3-) + 5-O-phosphonato-alpha-D-ribofuranosyl diphosphate(5-) | cytosol | 2.7.4.23 | KGIMLKEO_03247 | -
rhamnulokinase | ATP(4-) + L-rhamnulose => ADP(3-) + hydron + L-rhamnulose 1-phosphate(2-) | cytosol | 2.7.1.5 | KGIMLKEO_02992 | -
L-xylulokinase | ATP(4-) + L-xylulose => ADP(3-) + hydron + L-xylulose 5-phosphate(2-) | cytosol | 2.7.1.53 | KGIMLKEO_03624 | -
?-D-ribose 1-methylphosphonate 5-triphosphate synthase | ATP(4-) + methylphosphonate(1-) => adenine + alpha-D-ribose 1-methylphosphonate 5-triphosphate(5-) | cytosol | - | KGIMLKEO_03249 and KGIMLKEO_03253 and KGIMLKEO_03252 and KGIMLKEO_03254 | -
RPnTP hydrolase | H2O + alpha-D-ribose 1-methylphosphonate 5-triphosphate(5-) => hydron + diphosphate(3-) + alpha-D-ribose 1-methylphosphonate 5-phosphate(3-) | cytosol | - | KGIMLKEO_03248 | -
carbon-phosphorous lyase | alpha-D-ribose 1-methylphosphonate 5-phosphate(3-) => methane + 5-phosphonato-alpha-D-ribose cyclic-1,2-phosphate(3-) | cytosol | - | KGIMLKEO_03251 | -
5-phospho-?-D-ribosyl 1,2-cyclic phosphate phosphodiesterase | H2O + 5-phosphonato-alpha-D-ribose cyclic-1,2-phosphate(3-) => hydron + alpha-D-ribose 1,5-bisphosphate(4-) | cytosol | - | KGIMLKEO_03245 | -
2-dehydro-3-deoxygalactonokinase | 2-dehydro-3-deoxy-D-galactonate + ATP(4-) => 6-phosphonato-2-dehydro-3-deoxy-D-galactate(3-) + ADP(3-) + hydron | cytosol | 2.7.1.178, 2.7.1.58 | GAP | -
Fructoselysine Kinase | ATP(4-) + fructosyllysine(1+) => ADP(3-) + fructoselysine 6-phosphate(1-) + hydron | cytosol | - | GAP | -
Allose kinase | aldehydo-D-allose + ATP(4-) => ADP(3-) + D-allose 6-phosphate(2-) + hydron | cytosol | 2.7.1.55 | GAP | -
Allose 6-phosphate isomerase | D-allose 6-phosphate(2-) <=> D-psicose 6-phosphate(2-) | cytosol | 5.3.1.6 | GAP | -
6-deoxy-6-sulfofructose kinase | ATP(4-) + 6-deoxy-6-sulfo-D-fructofuranose(1-) => ADP(3-) + hydron + 6-deoxy-6-sulfo-D-fructofuranose 1-phosphate(3-) | cytosol | - | GAP | -
6-deoxy-6-sulfofructose-1-phosphate aldolase | 6-deoxy-6-sulfo-D-fructofuranose 1-phosphate(3-) => glycerone phosphate(2-) + 3-sulfolactaldehyde(1-) | cytosol | - | GAP | -
arabinose-5-phosphate isomerase | D-ribulose 5-phosphate(2-) <=> aldehydo-D-arabinose 5-phosphate(2-) | cytosol | 5.3.1.13 | KGIMLKEO_02220 or KGIMLKEO_01693 | -
L-rhamnose isomerase | L-rhamnopyranose <=> L-rhamnulose | cytosol | 5.3.1.14 | KGIMLKEO_02991 | -
L(+)-tartrate dehydratase | L-tartrate(2-) => H2O + oxaloacetate(2-) | cytosol | 4.2.1.32 | KGIMLKEO_02088 and KGIMLKEO_02087 | -
D-mannonate hydrolyase | D-mannonate => 2-dehydro-3-deoxy-D-gluconate + H2O | cytosol | 4.2.1.8 | KGIMLKEO_03461 | -
altronate hydrolase | D-altronate => 2-dehydro-3-deoxy-D-gluconate + H2O | cytosol | 4.2.1.7 | KGIMLKEO_02118 | -
b-galactosidase | H2O + lactose => alpha-D-galactose + D-glucopyranose | cytosol | 3.2.1.108, 3.2.1.23 | KGIMLKEO_03887 | -
xylose isomerase | D-xylopyranose <=> D-xylulose | cytosol | 5.3.1.5 | KGIMLKEO_02608 | -
Phosphoglycolate phosphatase | 2-phosphonatoglycolate(3-) + H2O => glycolate + phosphate | cytosol | 3.1.3.18 | KGIMLKEO_02383 | -
Glycolate oxidase | glycolate + ubiquinone-8 => glyoxylate + ubiquinol-8 | cytosol | - | KGIMLKEO_02007 and KGIMLKEO_02006 and KGIMLKEO_02005 | -
Glycolate oxidase | glycolate + menaquinone-8 => glyoxylate + menaquinol-8 | cytosol | - | KGIMLKEO_02007 and KGIMLKEO_02006 and KGIMLKEO_02005 | -
Glycolate oxidase | 2-demethylmenaquinone-8 + glycolate => 2-demethylmenaquinol-8 + glyoxylate | cytosol | - | KGIMLKEO_02007 and KGIMLKEO_02006 and KGIMLKEO_02005 | -
adenosine hydrolase | adenosine + H2O => adenine + D-ribofuranose | cytosol | 3.2.2.1, 3.2.2.7, 3.2.2.8 | KGIMLKEO_03589 | -
L-arabinose isomerase | aldehydo-L-arabinose <=> L-ribulose | cytosol | 5.3.1.4, 5.3.1.5 | KGIMLKEO_03623 | -
L-fucose isomerase | alpha-L-fucose <=> L-fuculose | cytosol | 5.3.1.3 | KGIMLKEO_01792 | -
N-acetylmuramate 6-phosphate hydrolase | N-acetyl-beta-muramate 6-phosphate + H2O => N-acetyl-D-glucosamine 6-phosphate(2-) + (R)-lactate | cytosol | 4.2.1.126 | KGIMLKEO_01428 | -
Cytidine hydrolase | cytidine + H2O => cytosine + D-ribofuranose | cytosol | 3.2.2.3, 3.2.2.8 | KGIMLKEO_01135 or KGIMLKEO_04208 or KGIMLKEO_03589 | -
Taurine dioxygenase | 2-oxoglutarate(2-) + dioxygen + taurine => ammonioacetaldehyde + CO2 + hydron + sulfite + succinate(2-) | cytosol | 1.14.11.17 | KGIMLKEO_03912 | -
phosphopentomutase 2 (deoxyribose) | 2-deoxy-alpha-D-ribose 1-phosphate(2-) <=> 2-deoxy-D-ribofuranose 5-phosphate(2-) | cytosol | 5.4.2.7 | KGIMLKEO_03536 | -
deoxyribose-phosphate aldolase | 2-deoxy-D-ribofuranose 5-phosphate(2-) => acetaldehyde + glyceraldehyde 3-phosphate(2-) | cytosol | 4.1.2.4 | KGIMLKEO_03534 | -
N-Acetylneuraminate lyase | N-acetyl-beta-neuraminate => N-acetyl-D-mannosamine + pyruvate | cytosol | 4.1.3.3 | KGIMLKEO_02242 | -
glucarate dehydratase | D-glucarate(2-) => 5-dehydro-4-deoxy-D-glucarate(2-) + H2O | cytosol | 4.2.1.40 | KGIMLKEO_01778 or KGIMLKEO_01777 | -
5-dehydro-4-deoxyglucarate aldolase | 5-dehydro-4-deoxy-D-glucarate(2-) => 2-hydroxy-3-oxopropanoate + pyruvate | cytosol | 4.1.2.20 | KGIMLKEO_02148 | -
hydroxypyruvate isomerase | 3-hydroxypyruvate <=> 2-hydroxy-3-oxopropanoate | cytosol | 5.3.1.22 | KGIMLKEO_04056 | -
Arbutin 6-phosphate glucohydrolase | arbutin 6-phosphate(2-) + H2O => D-glucopyranose 6-phosphate(2-) + hydroquinone | cytosol | 3.2.1.86 | KGIMLKEO_01885 or KGIMLKEO_01701 | -
Phytase (periplasm) | 6 H2O + myo-inositol hexakisphosphate(12-) => myo-inositol + 6 phosphate | periplasm | - | KGIMLKEO_05181 | -
alpha,alpha-trehalase (periplasm) | H2O + alpha,alpha-trehalose => 2 D-glucopyranose | periplasm | 3.2.1.28 | KGIMLKEO_04813 | -
Lyxose isomerase | L-lyxopyranose => L-xylulose | cytosol | 5.3.1.- | KGIMLKEO_02991 | -
aldose-1-epimerase | beta-D-galactose => alpha-D-galactose | periplasm | 5.1.3.3 | KGIMLKEO_04309 | -
UDPgalactose pyrophosphohydrolase | H2O + UDP-alpha-D-galactose(2-) => alpha-D-galactose 1-phosphate(2-) + 2 hydron + uridine 5'-monophosphate(2-) | periplasm | 3.6.1.45 | KGIMLKEO_04023 | -
D-galactose 1-phosphatase | alpha-D-galactose 1-phosphate(2-) + H2O => alpha-D-galactose + phosphate | periplasm | 3.1.3.94 | KGIMLKEO_05201 | -
UDP-N-acetyl-D-glucosamine pyrophosphohydrolase (periplasm) | H2O + UDP-N-acetyl-alpha-D-glucosamine(2-) => N-acetyl-alpha-D-glucosamine 1-phosphate(2-) + 2 hydron + uridine 5'-monophosphate(2-) | periplasm | 3.6.1.45 | KGIMLKEO_04023 | -
N-acetyl-D-glucosamine 1-phosphatase (periplasm) | N-acetyl-alpha-D-glucosamine 1-phosphate(2-) + H2O => N-acetyl-D-glucosamine + phosphate | periplasm | 3.1.3.10 | - | -
UDP-N-acetyl-D-galactosamine pyrophosphohydrolase (periplasm) | H2O + UDP-N-acetyl-alpha-D-galactosamine(2-) => N-acetyl-alpha-D-galactosamine 1-phosphate(2-) + 2 hydron + uridine 5'-monophosphate(2-) | periplasm | 3.6.1.45 | KGIMLKEO_04023 | -
N-acetyl-D-galactosamine 1-phosphatase (periplasm) | N-acetyl-alpha-D-galactosamine 1-phosphate(2-) + H2O => N-acetyl-alpha-D-galactosamine + phosphate | periplasm | 3.1.3.10 | - | -
UDP-D-glucuronate pyrophosphohydrolase (periplasm) | H2O + UDP-alpha-D-glucuronate(3-) => 1-phosphonato-alpha-D-glucuronate(3-) + 2 hydron + uridine 5'-monophosphate(2-) | periplasm | - | KGIMLKEO_04023 | -
Glucuronate 1-phosphate phosphatase (periplasm) | 1-phosphonato-alpha-D-glucuronate(3-) + H2O => D-glucopyranuronate + phosphate | periplasm | - | - | -
b-galactosidase | H2O + lactose => alpha-D-galactose + D-glucopyranose | periplasm | 3.2.1.108, 3.2.1.23 | KGIMLKEO_01106 | -
L-fucose isomerase | D-arabinopyranose <=> D-ribulose | cytosol | 5.3.1.3 | KGIMLKEO_01792 | -
ribose 5-phosphate phosphatase | H2O + D-ribofuranose 5-phosphate(2-) => phosphate + D-ribofuranose | periplasm | - | KGIMLKEO_03204 or KGIMLKEO_03924 | -
Uridine hydrolase | H2O + uridine => D-ribofuranose + uracil | cytosol | 3.2.2.3 | KGIMLKEO_01135 or KGIMLKEO_04208 or KGIMLKEO_03589 | -
galactarate dehydratase | galactarate(2-) => 5-dehydro-4-deoxy-D-glucarate(2-) + H2O | cytosol | 4.2.1.42 | KGIMLKEO_02150 | -
glycerol 2-phosphate phosphatase (periplasmic) | glycerol 2-phosphate(2-) + H2O => glycerol + phosphate | periplasm | 3.1.3.19 | KGIMLKEO_03204 or KGIMLKEO_03924 | -
UDPglucose pyrophosphohydrolase | H2O + UDP-alpha-D-glucose(2-) => D-glucopyranose 1-phosphate(2-) + 2 hydron + uridine 5'-monophosphate(2-) | periplasm | 3.6.1.45, 3.6.1.8, 3.6.1.9 | KGIMLKEO_04023 | -
2-deoxyglucose-6-phosphatase | 2-deoxy-D-glucopyranose 6-phosphate(2-) + H2O => 2-deoxy-D-glucopyranose + phosphate | cytosol | 3.1.3.68 | KGIMLKEO_02914 or KGIMLKEO_00417 or KGIMLKEO_01262 or KGIMLKEO_03990 | -
6-phospho-beta-glucosidase | 6-phosphonato-beta-D-glucosyl-(1->4)-D-glucose(2-) + H2O => D-glucopyranose 6-phosphate(2-) + D-glucopyranose | cytosol | - | KGIMLKEO_00410 or KGIMLKEO_01701 | -
D(-)-tartrate dehydratase | D-tartrate(2-) => H2O + oxaloacetate(2-) | cytosol | 4.2.1.81 | KGIMLKEO_03278 | -
cyclic bis(3->5')diguanylate phosphodiesterase | c-di-GMP(2-) + H2O => pGpG(3-) + hydron | cytosol | - | KGIMLKEO_01501 or KGIMLKEO_00760 or KGIMLKEO_02562 or KGIMLKEO_00968 or KGIMLKEO_03858 | -
Phosphogluconate phosphatase | 6-phosphonatooxy-D-gluconate + H2O => D-gluconate + phosphate | cytosol | - | KGIMLKEO_02806 or KGIMLKEO_01674 | -
glycerol-2-phosphate phosphatase | glycerol 2-phosphate(2-) + H2O => glycerol + phosphate | cytosol | 3.1.3.19 | KGIMLKEO_01537 | -
2-hydroxyethyldisulfide reductase | 2,2'-dithiodiethanol + 2 glutathionate(1-) => glutathione disulfide(2-) + 2 mercaptoethanol | cytosol | - | KGIMLKEO_02025 or KGIMLKEO_01271 | -
phenylhydantoinase | D-5-phenylhydantoin + H2O => N-carbamoyl-D-phenylglycine | cytosol | - | KGIMLKEO_01857 | -
chito-oligosaccharide mono-deacetylase | diacetylchitobiose-6'-phosphate(2-) + H2O => acetate + N'-monoacetylchitobiose-6'-phosphate(1-) | cytosol | - | KGIMLKEO_00411 | -
monoacetylchitobiose-6-phosphate hydrolase | H2O + N'-monoacetylchitobiose-6'-phosphate(1-) => N-acetyl-D-glucosamine 6-phosphate(2-) + 2-ammonio-2-deoxy-D-glucopyranose | cytosol | - | KGIMLKEO_00410 | -
erythrose-4-phosphate phosphatase | D-erythrose 4-phosphate(2-) + H2O => D-erythrose + phosphate | cytosol | - | KGIMLKEO_04409 or KGIMLKEO_01262 or KGIMLKEO_01674 or KGIMLKEO_02914 or KGIMLKEO_00417 | -
Ribulose-5-Phosphate Phosphatase | H2O + D-ribulose 5-phosphate(2-) => phosphate + D-ribulose | cytosol | - | KGIMLKEO_01262 | -
3-phosphohydroxypyruvate phosphatase | 3-phosphonatooxypyruvate(3-) + H2O => 3-hydroxypyruvate + phosphate | cytosol | - | KGIMLKEO_00330 | -
L-rhamnonate dehydratase | L-rhamnonate <=> H2O + 2-dehydro-3-deoxy-L-rhamnonate | cytosol | - | KGIMLKEO_01218 | -
D-fructose 1-phosphate phosphatase | beta-D-fructofuranose 1-phosphate(2-) + H2O => beta-D-fructofuranose + phosphate | cytosol | - | KGIMLKEO_01674 or KGIMLKEO_01262 or KGIMLKEO_04409 or KGIMLKEO_02789 | -
2-O-alpha-mannosyl-6-phosphate-D-glycerate hydrolase | H2O + 2-O-(6-phospho-alpha-D-mannosyl)-D-glycerate => D-glycerate + alpha-D-mannose 6-phosphate(2-) | cytosol | 3.2.1.170 | GAP | -
galactonate dehydratase | D-galactonate => 2-dehydro-3-deoxy-D-galactonate + H2O | cytosol | 4.2.1.140, 4.2.1.6 | GAP | -
fructoselysine 3-epimerase | psicosyllysine(1+) <=> fructosyllysine(1+) | cytosol | - | GAP | -
D-xylonate dehydratase | D-xylonate <=> 2-dehydro-3-deoxy-D-arabinonate + H2O | cytosol | - | GAP | -
hydroxyphenylacetyl-CoA thioesterase | 3,4-dihydroxyphenylacetyl-CoA(4-) + H2O => (3,4-dihydroxyphenyl)acetate + coenzyme A(4-) + hydron | cytosol | - | GAP | -
sulfoquinovosidase | H2O + 3-(alpha-D-6-sulfoquinovosyl)-sn-glycerol(1-) => glycerol + 6-sulfo-alpha-D-quinovose(1-) | cytosol | - | GAP | -
sulfoquinovose isomerase | 6-sulfo-alpha-D-quinovose(1-) => 6-deoxy-6-sulfo-D-fructofuranose(1-) | cytosol | - | GAP | -

Genes: KGIMLKEO_00537, KGIMLKEO_03624, KGIMLKEO_02607, KGIMLKEO_02841, KGIMLKEO_03058, KGIMLKEO_03536, KGIMLKEO_02220, KGIMLKEO_01693, KGIMLKEO_02007, KGIMLKEO_02006, KGIMLKEO_02005, KGIMLKEO_04230, KGIMLKEO_02624, KGIMLKEO_02044, KGIMLKEO_02038, KGIMLKEO_04047, KGIMLKEO_03430, KGIMLKEO_02991, KGIMLKEO_03622, KGIMLKEO_03368, KGIMLKEO_02088, KGIMLKEO_02087, KGIMLKEO_02148, KGIMLKEO_04311, KGIMLKEO_03461, KGIMLKEO_02118, KGIMLKEO_02119, KGIMLKEO_02563, KGIMLKEO_02608, KGIMLKEO_05009, KGIMLKEO_04312, KGIMLKEO_03887, KGIMLKEO_03408, KGIMLKEO_04409, KGIMLKEO_04227, KGIMLKEO_01545, KGIMLKEO_03936, KGIMLKEO_01789, KGIMLKEO_00742, KGIMLKEO_04859, KGIMLKEO_02990, KGIMLKEO_01690, KGIMLKEO_04971, KGIMLKEO_00451, KGIMLKEO_02155, KGIMLKEO_02162, KGIMLKEO_04967, KGIMLKEO_04966, KGIMLKEO_00820, KGIMLKEO_00796, KGIMLKEO_02383, KGIMLKEO_02596, KGIMLKEO_04816, KGIMLKEO_04814, KGIMLKEO_01417, KGIMLKEO_01416, KGIMLKEO_04815, KGIMLKEO_03589, KGIMLKEO_05322, KGIMLKEO_04229, KGIMLKEO_01674, KGIMLKEO_04241, KGIMLKEO_00932, KGIMLKEO_01141, KGIMLKEO_03366, KGIMLKEO_03367, KGIMLKEO_00167, KGIMLKEO_02045, KGIMLKEO_03770, KGIMLKEO_03623, KGIMLKEO_02633, KGIMLKEO_02644, KGIMLKEO_01792, KGIMLKEO_01793, KGIMLKEO_01790, KGIMLKEO_03218, KGIMLKEO_03878, KGIMLKEO_03895, KGIMLKEO_03897, KGIMLKEO_03892, KGIMLKEO_01903, KGIMLKEO_03079, KGIMLKEO_02239, KGIMLKEO_03893, KGIMLKEO_03875, KGIMLKEO_03894, KGIMLKEO_01266, KGIMLKEO_04064, KGIMLKEO_02240, KGIMLKEO_01428, KGIMLKEO_01135, KGIMLKEO_04208, KGIMLKEO_03876, KGIMLKEO_02140, KGIMLKEO_03912, KGIMLKEO_02242, KGIMLKEO_01778, KGIMLKEO_01777, KGIMLKEO_00679, KGIMLKEO_01885, KGIMLKEO_01701, KGIMLKEO_05181, KGIMLKEO_00168, KGIMLKEO_03534, KGIMLKEO_02556, KGIMLKEO_04813, KGIMLKEO_04002, KGIMLKEO_00343, KGIMLKEO_00951, KGIMLKEO_00949, KGIMLKEO_04309, KGIMLKEO_04023, KGIMLKEO_01106, KGIMLKEO_03204, KGIMLKEO_03924, KGIMLKEO_03247, KGIMLKEO_00952, KGIMLKEO_00417, KGIMLKEO_02789, KGIMLKEO_02914, KGIMLKEO_01262, KGIMLKEO_05201, KGIMLKEO_03869, KGIMLKEO_02992, KGIMLKEO_02150, KGIMLKEO_01902, KGIMLKEO_03877, KGIMLKEO_04310, KGIMLKEO_00948, KGIMLKEO_04056, KGIMLKEO_03990, KGIMLKEO_03677, KGIMLKEO_04509, KGIMLKEO_04510, KGIMLKEO_01578, KGIMLKEO_02139, KGIMLKEO_00410, KGIMLKEO_03278, KGIMLKEO_01376, KGIMLKEO_03509, KGIMLKEO_01501, KGIMLKEO_00760, KGIMLKEO_02562, KGIMLKEO_00968, KGIMLKEO_03858, KGIMLKEO_00660, KGIMLKEO_00666, KGIMLKEO_00657, KGIMLKEO_01900, KGIMLKEO_02806, KGIMLKEO_01537, KGIMLKEO_02025, KGIMLKEO_01271, KGIMLKEO_00530, KGIMLKEO_01857, KGIMLKEO_02269, KGIMLKEO_00411, KGIMLKEO_00710, KGIMLKEO_01216, KGIMLKEO_01833, KGIMLKEO_03251, KGIMLKEO_02518, KGIMLKEO_00330, KGIMLKEO_01218, KGIMLKEO_03249, KGIMLKEO_03253, KGIMLKEO_03252, KGIMLKEO_03254, KGIMLKEO_03248, KGIMLKEO_03245, KGIMLKEO_01377, KGIMLKEO_00664, KGIMLKEO_00661, KGIMLKEO_00665, KGIMLKEO_00662, KGIMLKEO_00663, GAP

Subsystem: Alternate Carbon Metabolism